Vitamin B6 metabolism in Homo sapiens
Subsystem of ecModel (SysBioChalmers/EnzymeConstrained_humanModels), a genome-scale metabolic model of Homo sapiens. It holds 20 reactions and 7 genes.

1. (arm) (arm_HMR_4064)
   H2O + pyridoxal-phosphate -> pmet_HMR_4064  (cytosol)
   Genes: SH3BP1 or PHOSPHO2 or KLHL23 or PDXP

2. (No1) (HMR_4064No1)
   pmet_HMR_4064 [cytosol] + 0.00018275 prot_Q9Y3L3 [extracellular] -> Pi [cytosol] + pyridoxal [cytosol]
   Genes: SH3BP1

3. (No1) (HMR_4065No1)
   ATP [cytosol] + pyridoxal [cytosol] + 4.5687e-05 prot_O00764 [extracellular] -> ADP [cytosol] + pyridoxal-phosphate [cytosol]
   Genes: PDXK

4. (No1) (HMR_4071No1)
   H2O2 [cytosol] + pyridoxal [cytosol] + 0.0013889 prot_Q9NVS9 [extracellular] -> O2 [cytosol] + pyridoxine [cytosol]
   Genes: PNPO

5. (No1) (HMR_4066No1)
   ATP [cytosol] + pyridoxine [cytosol] + 4.5687e-05 prot_O00764 [extracellular] -> ADP [cytosol] + pyridoxine-phosphate [cytosol]
   Genes: PDXK

6. (No1) (HMR_4067No1)
   O2 [cytosol] + pyridoxine-phosphate [cytosol] + 0.0013889 prot_Q9NVS9 [extracellular] -> H2O2 [cytosol] + pyridoxal-phosphate [cytosol]
   Genes: PNPO

7. (arm) (arm_HMR_8725)
   H2O + pyridoxine-phosphate -> pmet_HMR_8725  (cytosol)
   Genes: PHOSPHO2 or PDXP

8. (No1) (HMR_8725No1)
   0.00018275 prot_Q8TCD6 [extracellular] + pmet_HMR_8725 [cytosol] -> Pi [cytosol] + pyridoxine [cytosol]
   Genes: PHOSPHO2

9. (reversible) (No1) (HMR_4071_REVNo1)
   O2 [cytosol] + pyridoxine [cytosol] + 0.0013889 prot_Q9NVS9 [extracellular] -> H2O2 [cytosol] + pyridoxal [cytosol]
   Genes: PNPO

10. (No1) (HMR_8102No1)
   H2O [cytosol] + O2 [cytosol] + pyridoxal [cytosol] + 9.2593e-06 prot_Q06278 [extracellular] -> 4-pyridoxate [cytosol] + H2O2 [cytosol]
   Genes: AOX1

11. (No2) (HMR_8725No2)
   0.00018275 prot_Q96GD0 [extracellular] + pmet_HMR_8725 [cytosol] -> Pi [cytosol] + pyridoxine [cytosol]
   Genes: PDXP

12. (No2) (HMR_4064No2)
   pmet_HMR_4064 [cytosol] + 0.00018275 prot_Q8TCD6 [extracellular] -> Pi [cytosol] + pyridoxal [cytosol]
   Genes: PHOSPHO2

13. (No3) (HMR_4064No3)
   pmet_HMR_4064 [cytosol] + 0.00018275 prot_Q8NBE8 [extracellular] -> Pi [cytosol] + pyridoxal [cytosol]
   Genes: KLHL23

14. (No4) (HMR_4064No4)
   pmet_HMR_4064 [cytosol] + 0.00018275 prot_Q96GD0 [extracellular] -> Pi [cytosol] + pyridoxal [cytosol]
   Genes: PDXP

15. (No1) (HMR_4068No1)
   ATP [cytosol] + pyridoxamine [cytosol] + 0.0001462 prot_O00764 [extracellular] -> ADP [cytosol] + pyridoxamine-phosphate [cytosol]
   Genes: PDXK

16. (No1) (HMR_4069No1)
   H2O [cytosol] + O2 [cytosol] + pyridoxamine-phosphate [cytosol] + 0.0013889 prot_Q9NVS9 [extracellular] -> H2O2 [cytosol] + NH3 [cytosol] + pyridoxal-phosphate [cytosol]
   Genes: PNPO

17. (arm) (arm_HMR_8724)
   H2O + pyridoxamine-phosphate -> pmet_HMR_8724  (cytosol)
   Genes: PHOSPHO2 or PDXP

18. (No1) (HMR_8724No1)
   0.00018275 prot_Q8TCD6 [extracellular] + pmet_HMR_8724 [cytosol] -> Pi [cytosol] + pyridoxamine [cytosol]
   Genes: PHOSPHO2

19. (No1) (HMR_4070No1)
   H2O [cytosol] + O2 [cytosol] + pyridoxamine [cytosol] + 0.0013889 prot_Q9NVS9 [extracellular] -> H2O2 [cytosol] + NH3 [cytosol] + pyridoxal [cytosol]
   Genes: PNPO

20. (No2) (HMR_8724No2)
   0.00018275 prot_Q96GD0 [extracellular] + pmet_HMR_8724 [cytosol] -> Pi [cytosol] + pyridoxamine [cytosol]
   Genes: PDXP